UTI89 (AuReMe/MeneVal): biotin-carboxyl carrier protein assembly
Organism: an organism or community that the file does not name
4 reactions and 5 genes.

1. bifunctional biotin--[acetyl-CoA-carboxylase] synthetase/biotin operon repressor (BIOTINLIG-RXN)
   a [biotin carboxyl-carrier protein]-L-lysine + biotin + ATP → diphosphate + AMP + a [biotin carboxyl-carrier protein]-N6-biotinyl-L-lysine + H+  (cytosol)
   Genes: UTI89_C3803

2. RXN-7101
   2 a [biotin carboxyl-carrier protein]-N6-biotinyl-L-lysine → a [biotin carboxyl-carrier-protein dimer]-N6-biotinyl-L-lysine  (cytosol)

3. acetyl CoA carboxylase, biotin carboxylase subunit (BIOTIN-CARBOXYL-RXN)
   a [biotin carboxyl-carrier-protein dimer]-N6-biotinyl-L-lysine + hydrogencarbonate + ATP → phosphate + a [carboxyl-carrier protein dimer]-N6-carboxybiotinyl-L-lysine + ADP + H+  (cytosol)
   Genes: UTI89_C3689

4. acetyl-coenzyme A carboxylase carboxyl transferase subunit beta (RXN0-5055)
   acetyl-CoA + a [carboxyl-carrier protein dimer]-N6-carboxybiotinyl-L-lysine → malonyl-CoA + a [biotin carboxyl-carrier-protein dimer]-N6-biotinyl-L-lysine  (cytosol)
   Genes: (UTI89_C2604) or (UTI89_C2601) or (UTI89_C0200) or (UTI89_C3689)